Phospholipid Biosynthesis CL(16:1(9Z)/16:0/16:1(9Z)/19:0cycw7) (SMP0121815, PW123123)

Organism: Pseudomonas aeruginosa
Category: Metabolic
Propagated by homology from PW001490

Description:
Phospholipids are membrane components in P. aeruginosa. All phospholipids contain sn-glycerol-3-phosphate esterified with fatty acids at the sn-1 and sn-2 positions. The reaction starts from a glycerone phosphate (dihydroxyacetone phosphate) produced in glycolysis. The glycerone phosphate is transformed into an sn-glycerol 3-phosphate (glycerol 3 phosphate) by NADPH-driven glycerol-3-phosphate dehydrogenase. sn-Glycerol 3-phosphate is transformed to a 1-acyl-sn-glycerol 3-phosphate (lysophosphatidic acid). This can be achieved by an sn-glycerol-3-phosphate acyltransferase that interacts either with a long-chain acyl-CoA or with an acyl-[acp]. The 1-acyl-sn-glycerol 3-phosphate is transformed into a 1,2-diacyl-sn-glycerol 3-phosphate (phosphatidic acid) through a 1-acylglycerol-3-phosphate O-acyltransferase. This compound is then converted into a CPD-diacylglycerol through a CTP phosphatidate cytididyltransferase. CPD-diacylglycerol can be transformed either into an L-1-phosphatidylserine or an L-1-phosphatidylglycerol-phosphate through a phosphatidylserine synthase or a phosphatidylglycerophosphate synthase, respectively. The L-1-phosphatidylserine transforms into L-1-phosphatidylethanolamine through a phosphatidylserine decarboxylase. On the other hand, L-1-phosphatidylglycerol-phosphate gets transformed into an L-1-phosphatidyl-glycerol through a phosphatidylglycerophosphatase. These 2 products combine to produce a cardiolipin and an ethanolamine. The L-1 phosphatidyl-glycerol can also interact with cardiolipin synthase resulting in a glycerol and a cardiolipin.

Reactions:
1. Dihydroxyacetone phosphate + Hydrogen Ion + NADPH => NADP + Glycerol 3-phosphate; catalysed by glycerol-3-phosphate dehydrogenase (aerobic); EC 1.1.1.94
2. CDP-DG(16:1(9Z)/19:0cycw7) + Glycerol 3-phosphate => Cytidine monophosphate + PGP(16:1(9Z)/19:0cycw7) + Hydrogen Ion; EC 2.7.8.5
3. PGP(16:1(9Z)/19:0cycw7) + Water => PG(16:1(9Z)/19:0cycw7) + Phosphate; catalysed by phosphatidylglycerophosphatase
4. PG(16:1(9Z)/19:0cycw7) + PG(16:1(9Z)/16:0) => Glycerol + CL(16:1(9Z)/16:0/16:1(9Z)/19:0cycw7); catalysed by cardiolipin synthase (clsA); EC 2.7.8.-
5. Palmitoleyl-CoA + Glycerol 3-phosphate => Coenzyme A + LPA(16:1(9Z)/0:0); catalysed by Glycerol-3-phosphate acyltransferase (plsB)
6. LPA(16:1(9Z)/0:0) + Palmityl-CoA => Coenzyme A + PA(16:1(9Z)/16:0)
7. Cytidine triphosphate + Hydrogen Ion + PA(16:1(9Z)/16:0) => CDP-DG(16:1(9Z)/16:0) + Pyrophosphate
8. L-Serine + CDP-DG(16:1(9Z)/16:0) => Cytidine monophosphate + Hydrogen Ion + PS(16:1(9Z)/16:0)
9. Hydrogen Ion + PS(16:1(9Z)/16:0) => PE(16:1(9Z)/16:0) + Carbon dioxide; catalysed by Phosphatidylserine decarboxylase proenzyme (psd)
10. PG(16:1(9Z)/19:0cycw7) + PE(16:1(9Z)/16:0) => Ethanolamine + CL(16:1(9Z)/16:0/16:1(9Z)/19:0cycw7)
11. LPA(16:1(9Z)/0:0) + acyl-[acp] => a holo-[acyl-carrier protein] + PA(16:1(9Z)/16:0); EC 2.3.1.51
12. acyl-[acp] + Glycerol 3-phosphate => a holo-[acyl-carrier protein] + LPA(16:1(9Z)/0:0); catalysed by Glycerol-3-phosphate acyltransferase (plsB); EC 2.3.1.15

Linked pathways:
Glycolysis and Pyruvate Dehydrogenase (SMP0000807) via Dihydroxyacetone phosphate

Proteins:
Cardiolipin synthase A (clsA, B7V5T6); acyl-[acp]; Phosphatidylserine decarboxylase proenzyme (psd, A6VD70); Glycerol-3-phosphate acyltransferase (plsB, B7V2U0)

Metabolites:
CDP-DG(16:1(9Z)/16:0); CDP-DG(16:1(9Z)/19:0cycw7); CL(16:1(9Z)/16:0/16:1(9Z)/19:0cycw7); Carbon dioxide; Coenzyme A; Cytidine monophosphate; Cytidine triphosphate; Dihydroxyacetone phosphate; Ethanolamine; Glycerol; Glycerol 3-phosphate; Hydrogen Ion; L-Serine; LPA(16:1(9Z)/0:0); NADP; NADPH; PA(16:1(9Z)/16:0); PE(16:1(9Z)/16:0); PG(16:1(9Z)/16:0); PG(16:1(9Z)/19:0cycw7); PGP(16:1(9Z)/19:0cycw7); PS(16:1(9Z)/16:0); Palmitoleyl-CoA; Palmityl-CoA; Phosphate; Pyrophosphate; Water; a holo-[acyl-carrier protein]